Path2Models BMID000000142503: Methane metabolism
Organism: Cronobacter sakazakii ES15
27 reactions and 44 genes.
The model assigns no subsystems; reactions are grouped by the KEGG pathway of their KEGG reaction, so a group may be only a fragment of its pathway. Arrows are two-way because the pipeline did not curate directions.

1. D-fructose-1,6-bisphosphate D-glyceraldehyde-3-phosphate-lyase (glycerone-phosphate-forming), EC 4.1.2.13
   D-fructofuranose 1,6-bisphosphate(4-) <-> D-glyceraldehyde 3-phosphate + glycerone phosphate  (intracellular)
   Genes: ES15_0684 or ES15_1376
   KEGG R01068, R01070

2. ATP:glycerone phosphotransferase, EC 2.7.1.29
   H(+) + ADP + glycerone phosphate <-> ATP + glycerone  (intracellular)
   Genes: ES15_3420
   KEGG R01011

3. ATP:D-fructose-6-phosphate 1-phosphotransferase, EC 2.7.1.11
   H(+) + D-fructofuranose 1,6-bisphosphate(4-) + ADP <-> ATP + beta-D-fructofuranose 6-phosphate(2-)  (intracellular)
   Genes: ES15_0100 or ES15_2285 or ES15_0537 or ES15_3793
   KEGG R00756, R04779

4. D-Fructose-1,6-bisphosphate 1-phosphohydrolase, EC 3.1.3.11
   H2O + D-fructofuranose 1,6-bisphosphate(4-) <-> beta-D-fructofuranose 6-phosphate(2-) + phosphate  (intracellular)
   Genes: ES15_0537 or ES15_3793 or ES15_0100 or ES15_2285
   KEGG R00762, R04780

5. 3-Phosphoserine:2-oxoglutarate aminotransferase, EC 2.6.1.52
   2-oxoglutarate + O-phospho-L-serine <-> 3-phospho-hydroxypyruvate + L-glutamate  (intracellular)
   Genes: ES15_2533
   KEGG R04173

6. 3-Phospho-D-glycerate:NAD+ 2-oxidoreductase, EC 1.1.1.95
   H(+) + NADH(2-) + 3-phospho-hydroxypyruvate <-> 3-phospho-D-glycerate + NAD(+)  (intracellular)
   Genes: ES15_0690
   KEGG R01513

7. 2-Phospho-D-glycerate 2,3-phosphomutase, EC 5.4.2.1, 5.4.2.4
   3-phospho-D-glycerate <-> 2-phospho-D-glycerate  (intracellular)
   Genes: ES15_0089 or ES15_2681 or ES15_3322
   KEGG R01518

8. 2-phospho-D-glycerate hydro-lyase (phosphoenolpyruvate-forming), EC 4.2.1.11
   H2O + phosphoenolpyruvate <-> 2-phospho-D-glycerate  (intracellular)
   Genes: ES15_0782
   KEGG R00658

9. (S)-malate:NAD+ oxidoreductase, EC 1.1.1.299, 1.1.1.37, 1.1.1.38
   H(+) + NADH(2-) + oxaloacetate <-> NAD(+) + (S)-malate  (intracellular)
   Genes: ES15_3571
   KEGG R00342

10. D-Glycerate:NAD+ 2-oxidoreductase, EC 1.1.1.26, 1.1.1.29, 1.1.1.79, 1.1.1.81
   H(+) + NADH(2-) + 3-hydroxypyruvate <-> D-glycerate + NAD(+)  (intracellular)
   Genes: ES15_2445
   KEGG R01388

11. Formate:NAD+ oxidoreductase, EC 1.2.1.2
   formate + NAD(+) <-> NADH(2-) + CO(2)  (intracellular)
   Genes: ES15_2211 or ES15_2212 or ES15_2215 or ES15_3025 or ES15_3774 or ES15_3775 or ES15_3776 or ES15_3777
   KEGG R00519

12. phosphate:oxaloacetate carboxy-lyase (adding phosphate;phosphoenolpyruvate-forming), EC 4.1.1.31
   H(+) + oxaloacetate + phosphate <-> CO(2) + H2O + phosphoenolpyruvate  (intracellular)
   Genes: ES15_3728 or ES15_0266
   KEGG R00345

13. pyruvate:ferredoxin 2-oxidoreductase (CoA-acetylating), EC 1.2.7.-, 1.2.7.1
   H(+) + CO(2) + reduced ferredoxin + acetyl-CoA(4-) <-> CoA + oxidized ferredoxin + pyruvate  (intracellular)
   Genes: ES15_1810 or ES15_2537 or ES15_3206 or ES15_3207 or ES15_3208 or ES15_1868
   KEGG R01196

14. ATP:pyruvate,water phosphotransferase, EC 2.7.9.2
   H2O + pyruvate + ATP <-> 2 H(+) + AMP + phosphoenolpyruvate + phosphate  (intracellular)
   Genes: ES15_2257 or ES15_1600 or ES15_2242
   KEGG R00199

15. formate:NADP+ oxidoreductase, EC 1.2.1.2, 1.2.1.43
   formate + NADP(+) <-> CO(2) + NADPH  (intracellular)
   Genes: ES15_2211 or ES15_2212 or ES15_2215 or ES15_3025 or ES15_3774 or ES15_3775 or ES15_3776 or ES15_3777
   KEGG R00134

16. S-(hydroxymethyl)glutathione dehydrogenase, EC 1.-.-.-, 1.1.1.284
   H(+) + NADH(2-) + S-formylglutathionate(1-) <-> S-(hydroxymethyl)glutathione(1-) + NAD(+)  (intracellular)
   Genes: ES15_1892
   KEGG R06983

17. methanol:NAD+ oxidoreductase, EC 1.1.1.244
   H(+) + NADH(2-) + formaldehyde <-> methanol + NAD(+)  (intracellular)
   Genes: ES15_0652 or ES15_2296
   KEGG R00605

18. Methanol:oxygen oxidereductase, EC 1.1.3.13
   hydrogen peroxide + formaldehyde <-> methanol + dioxygen  (intracellular)
   Genes: ES15_0652 or ES15_2296
   KEGG R00608

19. methanol:ferricytochrome-c oxidoreductase, EC 1.1.2.7
   2 H(+) + 2 ferrocytochrome c + formaldehyde <-> methanol + 2 ferricytochrome c  (intracellular)
   Genes: ES15_0652 or ES15_2296
   KEGG R01146

20. O-phospho-L-serine phosphohydrolase, EC 3.1.3.2, 3.1.3.26, 3.1.3.3, 3.1.3.8
   H2O + O-phospho-L-serine <-> L-serine + phosphate  (intracellular)
   Genes: ES15_3340
   KEGG R00582

21. 5,10-Methylenetetrahydrofolate:glycine hydroxymethyltransferase, EC 2.1.2.1
   (6R)-5,10-methylenetetrahydrofolate + H2O + glycine <-> L-serine + (6S)-5,6,7,8-tetrahydrofolate  (intracellular)
   Genes: ES15_0983 or ES15_0698
   KEGG R00945

22. 5,10-methylenetetrahydromethanopterin:glycine hydroxymethyltransferase, EC 2.1.2.-, 2.1.2.1
   H2O + glycine + 5,10-methylenetetrahydromethanopterin(3-) <-> L-serine + 5,6,7,8-tetrahydromethanopterin(3-)  (intracellular)
   Genes: ES15_0983
   KEGG R09099

23. L-Serine:glyoxylate aminotransferase, EC 2.6.1.45
   L-serine + glyoxylate <-> glycine + 3-hydroxypyruvate  (intracellular)
   Genes: ES15_0983
   KEGG R00588

24. acetyl-CoA:phosphate acetyltransferase, EC 2.3.1.8
   CoA + acetyl phosphate(2-) <-> acetyl-CoA(4-) + phosphate  (intracellular)
   Genes: ES15_1177
   KEGG R00230

25. Acetate:CoA ligase (AMP-forming), EC 6.2.1.1
   diphosphate(3-) + AMP + acetyl-CoA(4-) <-> CoA + acetate + ATP  (intracellular)
   Genes: ES15_0440
   KEGG R00235

26. ATP:acetate phosphotransferase, EC 2.7.2.1, 2.7.2.15
   acetyl phosphate(2-) + ADP <-> acetate + ATP  (intracellular)
   Genes: ES15_1178
   KEGG R00315

27. S-Formylglutathione hydrolase, EC 3.1.2.12
   H2O + S-formylglutathionate(1-) <-> H(+) + formate + glutathione  (intracellular)
   Genes: ES15_1325
   KEGG R00527

Genes: ES15_0684, ES15_1376, ES15_0782, ES15_0089, ES15_2681, ES15_3322, ES15_0100, ES15_2285, ES15_0537, ES15_3793, ES15_0440, ES15_3571, ES15_0690, ES15_2533, ES15_3340, ES15_0983, ES15_0698, ES15_2445, ES15_1177, ES15_1178, ES15_3420, ES15_3728, ES15_0266, ES15_2257, ES15_1600, ES15_2242, ES15_2211, ES15_2212, ES15_2215, ES15_3025, ES15_3774, ES15_3775, ES15_3776, ES15_3777, ES15_1325, ES15_1892, ES15_0652, ES15_2296, ES15_1810, ES15_2537, ES15_3206, ES15_3207, ES15_3208, ES15_1868